Entner-Doudoroff shunt in an organism or community that the file does not name
Subsystem of filtered-Reactions.tbl (DriesClose/Validation-PaRMMoSaHN), a genome-scale metabolic model of an organism or community that the file does not name. It holds 5 reactions and 4 genes.

1. 6-Phospho-D-gluconate hydro-lyase(2-dehydro-3-deoxy-6-phospho-D-gluconate-forming), EC 4.2.1.12
   6-Phospho-D-gluconate → H2O + 2-Keto-3-deoxy-6-phosphogluconate  (cytosol)
   Genes: BPNJPA_06200 or BPNJPA_09130

2. 2-dehydro-3-deoxy-D-gluconate-6-phosphate D-glyceraldehyde-3-phosphate-lyase, EC 4.1.2.55, 4.1.2.14
   2-Keto-3-deoxy-6-phosphogluconate ⇌ Pyruvate + Glyceraldehyde3-phosphate  (cytosol)
   Genes: BPNJPA_12335

3. 2-dehydro-3-deoxy-D-galactonate-6-phosphate D-glyceraldehyde-3-phosphate-lyase (pyruvate-forming), EC 4.1.2.55, 4.1.2.14
   2-Dehydro-3-deoxy-D-galactonate 6-phosphate ⇌ Pyruvate + Glyceraldehyde3-phosphate  (cytosol)
   Genes: BPNJPA_12335

4. D-4-Hydroxy-2-oxoglutarate glyoxylate-lyase, EC 4.1.1.112, 4.1.1.3, 7.2.4.2
   (2R)-2-hydroxy-4-oxopentanedioate ⇌ Pyruvate + Glyoxalate  (cytosol)
   Genes: BPNJPA_07125 or BPNJPA_12335

5. 6-Phospho-D-gluconate hydro-lyase(2-dehydro-3-deoxy-6-phospho-D-gluconate-forming), EC 4.2.1.12
   6-Phospho-D-gluconate → H2O + 2-Dehydro-3-deoxy-D-galactonate 6-phosphate  (cytosol)
   Genes: BPNJPA_06200 or BPNJPA_09130